Metabolic pathways - Methylobacterium terrae (part 7 of 9)
KEGG pathway mtea01100
Organism: Methylobacterium terrae (Prokaryotes > Bacteria > Alphaproteobacteria > Methylobacterium)
Genes are placed on KEGG's reference pathway by orthology. The organism may not use every step.

Further reactions
  D-Glutamate <=> D-Glutamine. D-Glutamine + H2O <=> D-Glutamate + Ammonia (R01579, EC 3.5.1.2, 3.5.1.38). Catalysed by glutaminase: DK419_03955; glutamin-(asparagin-)ase: DK419_23660.
  L-Glutamine <=> D-Glutamine (R00579, EC 5.1.1.10). Catalysed by amino-acid racemase: DK419_23725.
  (3S)-Citramalyl-CoA <=> (S)-2-Methylmalate. Succinyl-CoA + (S)-2-Methylmalate <=> Succinate + (3S)-Citramalyl-CoA (R03154, EC 2.8.3.22). Catalysed by itaconate CoA-transferase: DK419_03800.
  Succinate semialdehyde <=> 2,4-Dihydroxyhept-2-enedioate. Succinate semialdehyde + Pyruvate <=> 2,4-Dihydroxyhept-2-enedioate (R01647, EC 4.1.2.52). Catalysed by 4-hydroxy-2-oxoheptanedioate aldolase: hpaI (DK419_04235), DK419_05235, DK419_13755.
  4-Hydroxybutanoic acid <=> Succinate semialdehyde. 4-Hydroxybutanoic acid + NAD+ <=> Succinate semialdehyde + NADH + H+ (R01644, EC 1.1.1.61). Catalysed by 4-hydroxybutyrate dehydrogenase: DK419_06010.
  2-Hydroxy-6-oxoocta-2,4,7-trienoate <=> 3-Vinylcatechol. 3-Vinylcatechol + Oxygen <=> 2-Hydroxy-6-oxoocta-2,4,7-trienoate (R05404, EC 1.13.11.2). Catalysed by catechol 2,3-dioxygenase: DK419_10140.
  2-Methylpropanoyl-CoA <=> 2-Methylprop-2-enoyl-CoA. 2-Methylpropanoyl-CoA + Acceptor <=> 2-Methylprop-2-enoyl-CoA + Reduced acceptor (R02661, EC 1.3.8.1, 1.3.8.7). Catalysed by butyryl-CoA dehydrogenase: DK419_06060; acyl-CoA dehydrogenase: DK419_08340, DK419_09175, DK419_22165, DK419_23915.
  2-Methylprop-2-enoyl-CoA <=> (S)-3-Hydroxyisobutyryl-CoA. 2-Methylprop-2-enoyl-CoA + H2O <=> (S)-3-Hydroxyisobutyryl-CoA (R04224, EC 4.2.1.17). Catalysed by enoyl-CoA hydratase: DK419_00265.
  (S)-3-Hydroxyisobutyrate <=> (S)-Methylmalonate semialdehyde. (S)-3-Hydroxyisobutyrate + NAD+ <=> (S)-Methylmalonate semialdehyde + NADH + H+ (R05066, EC 1.1.1.31). Catalysed by 3-hydroxyisobutyrate dehydrogenase: mmsB (DK419_01670), DK419_03725.
  (S)-Methylmalonate semialdehyde <=> Propanoyl-CoA. (S)-Methylmalonate semialdehyde + CoA + NAD+ <=> Propanoyl-CoA + CO2 + NADH + H+ (R00935, EC 1.2.1.27). Catalysed by malonate-semialdehyde dehydrogenase (acetylating) / methylmalonate-semialdehyde dehydrogenase: mmsA.
  (S)-Methylmalonate semialdehyde <=> Methylmalonate. (S)-Methylmalonate semialdehyde + NAD+ + H2O <=> Methylmalonate + NADH + H+ (R03869, EC 1.2.1.3). Catalysed by aldehyde dehydrogenase (NAD+): DK419_03720, DK419_03795, DK419_23765.
  (S)-Methylmalonate semialdehyde <=> L-3-Aminoisobutanoate. L-Alanine + (S)-Methylmalonate semialdehyde <=> Pyruvate + L-3-Aminoisobutanoate (R04187, EC 2.6.1.18). Catalysed by beta-alanine--pyruvate transaminase: DK419_19495.
  2-Methylpropanoyl-CoA <=> [Dihydrolipoyllysine-residue (2-methylpropanoyl)transferase] S-(2-methylpropanoyl)dihydrolipoyllysine. 2-Methylpropanoyl-CoA + Enzyme N6-(dihydrolipoyl)lysine <=> CoA + [Dihydrolipoyllysine-residue (2-methylpropanoyl)transferase] S-(2-methylpropanoyl)dihydrolipoyllysine (R02662, EC 2.3.1.168). Catalysed by 2-oxoisovalerate dehydrogenase E2 component (dihydrolipoyl transacylase): DK419_05120.
  D-Phenylalanine <=> Phenylpyruvate. D-Phenylalanine + H2O + Quinone <=> Phenylpyruvate + Ammonia + Hydroquinone (R01374, EC 1.4.5.1). Catalysed by D-amino-acid dehydrogenase: DK419_20075, DK419_20745.
  Phenylpyruvate <=> 2-Hydroxyphenylacetate. Phenylpyruvate + Oxygen <=> 2-Hydroxyphenylacetate + CO2 (R01372, EC 1.13.11.27). Catalysed by 4-hydroxyphenylpyruvate dioxygenase: hppD.
  D-Phenylalanine <=> Phenylpyruvate. D-Phenylalanine + 2-Oxoglutarate <=> Phenylpyruvate + D-Glutamate (R01582, EC 2.6.1.21). Catalysed by D-alanine transaminase: DK419_10305.
  2-Phenylacetamide <=> Phenylacetic acid. 2-Phenylacetamide + H2O <=> Phenylacetic acid + Ammonia (R02540, EC 3.5.1.4). Catalysed by amidase: DK419_02000, DK419_15295, DK419_16290.
  3-Fumarylpyruvate <=> Fumarate + Pyruvate. 3-Fumarylpyruvate + H2O <=> Fumarate + Pyruvate (R01085, EC 3.7.1.20). Catalysed by fumarylpyruvate hydrolase: DK419_12345.
  L-Phenylalanine <=> Phenethylamine. L-Phenylalanine <=> Phenethylamine + CO2 (R00699, EC 4.1.1.28). Catalysed by aromatic-L-amino-acid/L-tryptophan decarboxylase: DK419_02940.
  L-Tyrosine + 3,4-Dihydroxy-L-phenylalanine <=> Dopaquinone. 3,4-Dihydroxy-L-phenylalanine + L-Tyrosine + Oxygen <=> Dopaquinone + 3,4-Dihydroxy-L-phenylalanine + H2O (R02078, EC 1.14.18.1). Catalysed by tyrosinase: DK419_00340.
  Ferulate <=> Feruloyl-CoA. Ferulate + CoA + ATP <=> Feruloyl-CoA + Products of ATP breakdown (R05744, EC 6.2.1.34). Catalysed by trans-feruloyl-CoA synthase: DK419_20360.
  Itaconate <=> Itaconyl-CoA. ATP + Itaconate + CoA <=> ADP + Orthophosphate + Itaconyl-CoA (R02404, EC 6.2.1.5). Catalysed by succinyl-CoA synthetase alpha subunit: DK419_08460; succinyl-CoA synthetase beta subunit: DK419_08465.
  Itaconate <=> Itaconyl-CoA. Succinyl-CoA + Itaconate <=> Succinate + Itaconyl-CoA (R02407, EC 2.8.3.-). Catalysed by itaconate CoA-transferase: DK419_03800.
  D-Fructose 6-phosphate <=> D-Fructose 1,6-bisphosphate. Diphosphate + D-Fructose 6-phosphate <=> Orthophosphate + D-Fructose 1,6-bisphosphate (R00764, EC 2.7.1.90). Catalysed by diphosphate-dependent phosphofructokinase: DK419_06900.
  GTP <=> GMP. GTP + H2O <=> GMP + Diphosphate (R00426, EC 3.6.1.9). Catalysed by nucleoside triphosphate diphosphatase: DK419_26065.
  GTP <=> Guanosine 3'-diphosphate 5'-triphosphate. ATP + GTP <=> AMP + Guanosine 3'-diphosphate 5'-triphosphate (R00429, EC 2.7.6.5). Catalysed by GTP diphosphokinase / guanosine-3',5'-bis(diphosphate) 3'-diphosphatase: DK419_07930.
  Guanosine 3'-diphosphate 5'-triphosphate <=> Guanosine 3',5'-bis(diphosphate). Guanosine 3'-diphosphate 5'-triphosphate + H2O <=> Guanosine 3',5'-bis(diphosphate) + Orthophosphate (R03409, EC 3.6.1.11, 3.6.1.40). Catalysed by exopolyphosphatase / guanosine-5'-triphosphate,3'-diphosphate pyrophosphatase: DK419_00070, ppx (DK419_16810).
  Guanosine 3',5'-bis(diphosphate) <=> GDP. Guanosine 3',5'-bis(diphosphate) + H2O <=> GDP + Diphosphate (R00336, EC 3.1.7.2). Catalysed by GTP diphosphokinase / guanosine-3',5'-bis(diphosphate) 3'-diphosphatase: DK419_07930.
  GDP <=> GTP. GTP + Pyruvate <=> GDP + Phosphoenolpyruvate (R00430, EC 2.7.1.40). Catalysed by pyruvate kinase: pyk.
  GTP <=> 3',5'-Cyclic GMP. GTP <=> 3',5'-Cyclic GMP + Diphosphate (R00434, EC 4.6.1.1). Catalysed by adenylate cyclase: DK419_07740, DK419_08535, DK419_13665, DK419_14055, DK419_23150, DK419_26030, DK419_26470, DK419_26755.
  Guanine <=> GMP. GMP + Diphosphate <=> Guanine + 5-Phospho-alpha-D-ribose 1-diphosphate (R01229, EC 2.4.2.22, 2.4.2.8). Catalysed by hypoxanthine phosphoribosyltransferase: hpt (DK419_19865); xanthine phosphoribosyltransferase: DK419_00755.
  Xanthine <=> Xanthosine 5'-phosphate. Xanthosine 5'-phosphate + Diphosphate <=> Xanthine + 5-Phospho-alpha-D-ribose 1-diphosphate (R02142, EC 2.4.2.22, 2.4.2.8). Catalysed by hypoxanthine phosphoribosyltransferase: hpt; xanthine phosphoribosyltransferase: DK419_00755.
  Xanthosine 5'-phosphate <=> Xanthosine. Xanthosine 5'-phosphate + H2O <=> Xanthosine + Orthophosphate (R02719, EC 3.1.3.5). Catalysed by 5'/3'-nucleotidase: DK419_17220; 5'-nucleotidase / UDP-sugar diphosphatase: DK419_00420.
  Xanthosine <=> Xanthine. Xanthosine + Orthophosphate <=> Xanthine + alpha-D-Ribose 1-phosphate (R02297, EC 2.4.2.1). Catalysed by purine-nucleoside phosphorylase: DK419_16800.
  dGTP <=> dGMP. dGTP + H2O <=> dGMP + Diphosphate (R01855, EC 3.6.1.-). Catalysed by XTP/dITP diphosphohydrolase: rdgB (DK419_23345).
  Deoxyguanosine <=> dGMP. dGMP + H2O <=> Deoxyguanosine + Orthophosphate (R01968, EC 3.1.3.5, 3.1.3.89). Catalysed by 5'/3'-nucleotidase: DK419_17220; 5'-nucleotidase: DK419_06330; 5'-nucleotidase / UDP-sugar diphosphatase: DK419_00420.
  Deoxyguanosine <=> Guanine. Deoxyguanosine + Orthophosphate <=> Guanine + 2-Deoxy-D-ribose 1-phosphate (R01969, EC 2.4.2.1). Catalysed by purine-nucleoside phosphorylase: DK419_16800.
  Dihydrofolate <=> Folate. Dihydrofolate + NAD+ <=> Folate + NADH + H+ (R02235, EC 1.5.1.3). Catalysed by dihydrofolate reductase: DK419_04605.
  Folate <=> Tetrahydrofolate. Tetrahydrofolate + 2 NAD+ <=> Folate + 2 NADH + 2 H+ (R00937, EC 1.5.1.3). Catalysed by dihydrofolate reductase: DK419_04605.
  Tetrahydrofolate <=> 10-Formyltetrahydrofolate. 10-Formyltetrahydrofolate + H2O <=> Formate + Tetrahydrofolate (R00944, EC 3.5.1.10). Catalysed by formyltetrahydrofolate deformylase: purU (DK419_27115).
  Folinic acid <=> 5,10-Methenyltetrahydrofolate. ATP + Folinic acid + H+ <=> ADP + Orthophosphate + 5,10-Methenyltetrahydrofolate (R02301, EC 6.3.3.2). Catalysed by 5-formyltetrahydrofolate cyclo-ligase: DK419_05730.
  Tetrahydrofolate <=> 10-Formyltetrahydrofolate. L-Methionyl-tRNA + 10-Formyltetrahydrofolate <=> Tetrahydrofolate + N-Formylmethionyl-tRNA (R03940, EC 2.1.2.9). Catalysed by methionyl-tRNA formyltransferase: DK419_11985, DK419_25050, DK419_28150.
  Tetrahydrofolate <=> 5,10-Methenyltetrahydrofolate. 5'-Phosphoribosylglycinamide + 5,10-Methenyltetrahydrofolate + H2O <=> 5'-Phosphoribosyl-N-formylglycinamide + Tetrahydrofolate (R04326, EC 2.1.2.2). Catalysed by phosphoribosylglycinamide formyltransferase 1: DK419_16840.
  Folate <=> Tetrahydrofolate. Tetrahydrofolate + 2 NADP+ <=> Folate + 2 NADPH + 2 H+ (R00940, EC 1.5.1.3). Catalysed by dihydrofolate reductase: DK419_04605.
  Dihydrofolate <=> Folate. Dihydrofolate + NADP+ <=> Folate + NADPH + H+ (R02236, EC 1.5.1.3). Catalysed by dihydrofolate reductase: DK419_04605.
  L-Methionine <=> Methanethiol. O-Acetyl-L-homoserine + Methanethiol <=> L-Methionine + Acetate (R00651, EC 2.5.1.49). Catalysed by O-acetylhomoserine (thiol)-lyase: DK419_11440, DK419_11455.
  Thiosulfate <=> Sulfite. Thiosulfate + Cyanide ion <=> Sulfite + Thiocyanate (R01931, EC 2.8.1.1). Catalysed by thiosulfate/3-mercaptopyruvate sulfurtransferase: DK419_02075, DK419_26315.
  AMP <=> Adenine. AMP + H2O <=> Adenine + D-Ribose 5-phosphate (R00182, EC 3.2.2.4). Catalysed by AMP nucleosidase: DK419_14700.
  Adenosine <=> Adenine. Adenosine + Orthophosphate <=> Adenine + alpha-D-Ribose 1-phosphate (R01561, EC 2.4.2.1). Catalysed by purine-nucleoside phosphorylase: DK419_16800; purine-nucleoside/S-methyl-5'-thioadenosine phosphorylase / adenosine deaminase: pgeF.
  AMP <=> Adenine. AMP + Diphosphate <=> Adenine + 5-Phospho-alpha-D-ribose 1-diphosphate (R00190, EC 2.4.2.7). Catalysed by adenine phosphoribosyltransferase: DK419_10630.
  ATP <=> AMP. ATP + H2O <=> AMP + Diphosphate (R00087, EC 3.6.1.9). Catalysed by nucleoside triphosphate diphosphatase: DK419_26065.
  ATP <=> 3',5'-Cyclic AMP. ATP <=> 3',5'-Cyclic AMP + Diphosphate (R00089, EC 4.6.1.1). Catalysed by adenylate cyclase: DK419_07740, DK419_08535, DK419_13665, DK419_14055, DK419_23150, DK419_26030, DK419_26470, DK419_26755.
  3',5'-Cyclic AMP <=> AMP. 3',5'-Cyclic AMP + H2O <=> AMP (R00191, EC 3.1.4.53). Catalysed by 3',5'-cyclic-AMP phosphodiesterase: DK419_12540, DK419_25600.
  dATP <=> dADP. dATP + Pyruvate <=> dADP + Phosphoenolpyruvate (R01138, EC 2.7.1.40). Catalysed by pyruvate kinase: pyk.
  dADP <=> dAMP. ATP + dAMP <=> ADP + dADP (R01547, EC 2.7.4.3). Catalysed by adenylate kinase: DK419_18945.
  dAMP <=> Deoxyadenosine. dAMP + H2O <=> Deoxyadenosine + Orthophosphate (R02088, EC 3.1.3.5, 3.1.3.89). Catalysed by 5'/3'-nucleotidase: DK419_17220; 5'-nucleotidase: DK419_06330; 5'-nucleotidase / UDP-sugar diphosphatase: DK419_00420.
  Deoxyadenosine <=> Adenine. Deoxyadenosine + Orthophosphate <=> Adenine + 2-Deoxy-D-ribose 1-phosphate (R02557, EC 2.4.2.1). Catalysed by purine-nucleoside phosphorylase: DK419_16800.
  Sulfite <=> Sulfate. Sulfite + Oxygen + H2O <=> Sulfate + Hydrogen peroxide (R00533, EC 1.8.3.1). Catalysed by sulfite oxidase: DK419_01735.
  Dimethyl sulfone <=> Methanesulfonic acid. Dimethyl sulfone + 2 Reduced FMN + 2 Oxygen <=> Methanesulfonic acid + Formaldehyde + 2 FMN + 2 H2O (R10203, EC 1.14.14.35). Catalysed by dimethylsulfone monooxygenase: sfnG (DK419_08335).
  Methanesulfonic acid <=> Sulfite. Methanesulfonic acid + Reduced FMN + Oxygen <=> FMN + Sulfite + H2O + Formaldehyde (R10206, EC 1.14.14.34, 1.14.14.5). Catalysed by FMN reductase: msuE (DK419_09950); alkanesulfonate monooxygenase: DK419_01440, ssuD (DK419_03010).
  L-Methionine <=> Methanethiol. L-Methionine + H2O <=> Methanethiol + Ammonia + 2-Oxobutanoate (R00654, EC 4.4.1.11). Catalysed by methionine-gamma-lyase: DK419_24755.
  Cob(I)yrinate a,c diamide <=> Adenosyl cobyrinate a,c diamide. Cob(I)yrinate a,c diamide + ATP <=> Adenosyl cobyrinate a,c diamide + Triphosphate (R05220, EC 2.5.1.17). Catalysed by cob(I)alamin adenosyltransferase: DK419_17520; cob(I)alamin adenosyltransferase: cobO.
  Phytyl diphosphate <=> Geranylgeranyl diphosphate. Geranylgeranyl diphosphate + 3 H+ + 3 NADPH <=> Phytyl diphosphate + 3 NADP+ (R02063, EC 1.3.1.83). Catalysed by geranylgeranyl diphosphate/geranylgeranyl-bacteriochlorophyllide a reductase: DK419_04980.
  1-(5'-Phosphoribosyl)-5-amino-4-imidazolecarboxamide <=> 5-Amino-4-imidazolecarboxyamide. 1-(5'-Phosphoribosyl)-5-amino-4-imidazolecarboxamide + Diphosphate <=> 5-Amino-4-imidazolecarboxyamide + 5-Phospho-alpha-D-ribose 1-diphosphate (R04378, EC 2.4.2.7). Catalysed by adenine phosphoribosyltransferase: DK419_10630.
  Hypoxanthine <=> Adenine. Adenine + H2O <=> Hypoxanthine + Ammonia (R01244, EC 3.5.4.2). Catalysed by adenine deaminase: ade (DK419_22695).
  Hypoxanthine <=> Deoxyinosine. Deoxyinosine + Orthophosphate <=> Hypoxanthine + 2-Deoxy-D-ribose 1-phosphate (R02748, EC 2.4.2.1). Catalysed by purine-nucleoside phosphorylase: DK419_16800.
  IMP <=> Hypoxanthine. IMP + Diphosphate <=> Hypoxanthine + 5-Phospho-alpha-D-ribose 1-diphosphate (R01132, EC 2.4.2.8). Catalysed by hypoxanthine phosphoribosyltransferase: hpt.
  all-trans-Neurosporene <=> Chloroxanthin. all-trans-Neurosporene + H2O <=> Chloroxanthin (R07532, EC 4.2.1.131). Catalysed by carotenoid 1,2-hydratase: DK419_04890.
  Chloroxanthin <=> 3,4-Dihydrospheroidene. Chloroxanthin + S-Adenosyl-L-methionine <=> 3,4-Dihydrospheroidene + S-Adenosyl-L-homocysteine (R07533, EC 2.1.1.210). Catalysed by demethylspheroidene O-methyltransferase: DK419_04910.
  Chloroxanthin <=> Demethylspheroidene (R07534, EC 1.3.99.27). Catalysed by 1-hydroxycarotenoid 3,4-desaturase: DK419_04895.
  Demethylspheroidene <=> Spheroidene. Demethylspheroidene + S-Adenosyl-L-methionine <=> Spheroidene + S-Adenosyl-L-homocysteine (R07535, EC 2.1.1.210). Catalysed by demethylspheroidene O-methyltransferase: DK419_04910.
  Spheroidene <=> Hydroxyspheroidene. Spheroidene + H2O <=> Hydroxyspheroidene (R07536, EC 4.2.1.131). Catalysed by carotenoid 1,2-hydratase: DK419_04890.
  Spheroidenone <=> Hydroxyspheroidenone. Spheroidenone + H2O <=> Hydroxyspheroidenone (R07539, EC 4.2.1.131). Catalysed by carotenoid 1,2-hydratase: DK419_04890.
  Dimethylallyl diphosphate <=> tRNA containing 6-isopentenyladenosine. Dimethylallyl diphosphate + tRNA adenine <=> Diphosphate + tRNA containing 6-isopentenyladenosine (R01122, EC 2.5.1.75). Catalysed by tRNA dimethylallyltransferase: DK419_06345.
  3-Methyl-2-oxobutanoic acid <=> [Dihydrolipoyllysine-residue (2-methylpropanoyl)transferase] S-(2-methylpropanoyl)dihydrolipoyllysine. 3-Methyl-2-oxobutanoic acid + Enzyme N6-(lipoyl)lysine <=> [Dihydrolipoyllysine-residue (2-methylpropanoyl)transferase] S-(2-methylpropanoyl)dihydrolipoyllysine + CO2 (R01701, EC 1.2.4.4). Catalysed by 2-oxoisovalerate dehydrogenase E1 component subunit alpha: DK419_05130; 2-oxoisovalerate dehydrogenase E1 component subunit beta: DK419_05125.
  2-Oxobutanoate <=> 2-(alpha-Hydroxypropyl)thiamine diphosphate. 2-Oxobutanoate + Thiamin diphosphate <=> 2-(alpha-Hydroxypropyl)thiamine diphosphate + CO2 (R10996, EC 1.2.4.4). Catalysed by 2-oxoisovalerate dehydrogenase E1 component subunit alpha: DK419_05130; 2-oxoisovalerate dehydrogenase E1 component subunit beta: DK419_05125.
  2-(alpha-Hydroxypropyl)thiamine diphosphate <=> Enzyme N6-(S-propyldihydrolipoyl)lysine. 2-(alpha-Hydroxypropyl)thiamine diphosphate + Enzyme N6-(lipoyl)lysine <=> Enzyme N6-(S-propyldihydrolipoyl)lysine + Thiamin diphosphate (R10997, EC 1.2.4.4). Catalysed by 2-oxoisovalerate dehydrogenase E1 component subunit alpha: DK419_05130; 2-oxoisovalerate dehydrogenase E1 component subunit beta: DK419_05125.
  (S)-3-Methyl-2-oxopentanoic acid <=> [Dihydrolipoyllysine-residue (2-methylpropanoyl)transferase] S-(2-methylbutanoyl)dihydrolipoyllysine. (S)-3-Methyl-2-oxopentanoic acid + Enzyme N6-(lipoyl)lysine <=> [Dihydrolipoyllysine-residue (2-methylpropanoyl)transferase] S-(2-methylbutanoyl)dihydrolipoyllysine + CO2 (R04225, EC 1.2.4.4). Catalysed by 2-oxoisovalerate dehydrogenase E1 component subunit alpha: DK419_05130; 2-oxoisovalerate dehydrogenase E1 component subunit beta: DK419_05125.
  (S)-2-Methylbutanoyl-CoA <=> [Dihydrolipoyllysine-residue (2-methylpropanoyl)transferase] S-(2-methylbutanoyl)dihydrolipoyllysine. (S)-2-Methylbutanoyl-CoA + Enzyme N6-(dihydrolipoyl)lysine <=> CoA + [Dihydrolipoyllysine-residue (2-methylpropanoyl)transferase] S-(2-methylbutanoyl)dihydrolipoyllysine (R03174, EC 2.3.1.168). Catalysed by 2-oxoisovalerate dehydrogenase E2 component (dihydrolipoyl transacylase): DK419_05120.
  D-Fructose <=> D-Fructose 6-phosphate. ATP + D-Fructose <=> ADP + D-Fructose 6-phosphate (R00760, EC 2.7.1.4). Catalysed by fructokinase: DK419_02515, DK419_05490.
  D-Fructose 1-phosphate <=> Glycerone phosphate. D-Fructose 1-phosphate <=> Glycerone phosphate + D-Glyceraldehyde (R02568, EC 4.1.2.13). Catalysed by fructose-bisphosphate aldolase, class II: DK419_10580.
  D-Fructose 1-phosphate <=> D-Fructose 1,6-bisphosphate. ATP + D-Fructose 1-phosphate <=> ADP + D-Fructose 1,6-bisphosphate (R13203, EC 2.7.1.56). Catalysed by 1-phosphofructokinase: pfkB (DK419_27795).
  D-Mannose <=> D-Mannose 6-phosphate. Protein N(pi)-phospho-L-histidine + D-Mannose <=> Protein histidine + D-Mannose 6-phosphate (R02630, EC 2.7.1.191). Catalysed by mannose PTS system EIIA component: DK419_28355.
  D-Fructose <=> D-Fructose 1-phosphate. Protein N(pi)-phospho-L-histidine + D-Fructose <=> Protein histidine + D-Fructose 1-phosphate (R03232, EC 2.7.1.202). Catalysed by fructose PTS system EIIBC or EIIC component: DK419_27800.
  alpha-D-Glucose <=> beta-D-Glucose (R01602, EC 5.1.3.3). Catalysed by aldose 1-epimerase: DK419_01345, DK419_04190.
  beta-D-Glucose <=> beta-D-Glucose 6-phosphate. ATP + beta-D-Glucose <=> ADP + beta-D-Glucose 6-phosphate (R01600, EC 2.7.1.2). Catalysed by glucokinase: DK419_16905.
  CTP <=> CMP. CTP + H2O <=> CMP + Diphosphate (R00515, EC 3.6.1.9, 3.6.1.-). Catalysed by nucleoside triphosphate diphosphatase: DK419_26065; nucleoside triphosphate pyrophosphatase: maf (DK419_20500), DK419_21170.
  CMP <=> Cytidine. CMP + H2O <=> Cytidine + Orthophosphate (R00511, EC 3.1.3.5). Catalysed by 5'/3'-nucleotidase: DK419_17220; 5'-nucleotidase / UDP-sugar diphosphatase: DK419_00420.
  Cytidine <=> Uridine. Cytidine + H2O <=> Uridine + Ammonia (R01878, EC 3.5.4.5). Catalysed by cytidine deaminase: DK419_16795.
  CDP <=> CMP. ATP + CMP <=> ADP + CDP (R00512, EC 2.7.4.25). Catalysed by CMP/dCMP kinase: DK419_14340.
  dCTP <=> dUTP. dCTP + H2O <=> dUTP + Ammonia (R02325, EC 3.5.4.13). Catalysed by dCTP deaminase: DK419_05625.
  dUDP <=> dUMP. ATP + dUMP <=> ADP + dUDP (R02098, EC 2.7.4.9). Catalysed by dTMP kinase: DK419_26240.
  L-Lysine <=> (3S)-3,6-Diaminohexanoate (R00461, EC 5.4.3.2). Catalysed by lysine 2,3-aminomutase: DK419_12165.
  (S)-5-Amino-3-oxohexanoic acid <=> L-3-Aminobutyryl-CoA. (S)-5-Amino-3-oxohexanoic acid + Acetyl-CoA <=> L-3-Aminobutyryl-CoA + Acetoacetate (R10564, EC 2.3.1.247). Catalysed by 3-keto-5-aminohexanoate cleavage enzyme: DK419_20340.
  D-Lysine <=> 6-Amino-2-oxohexanoate. D-Lysine + 2-Oxo acid <=> 6-Amino-2-oxohexanoate + D-Amino acid (R02851, EC 2.6.1.21). Catalysed by D-alanine transaminase: DK419_10305.
  L-Serine <=> D-Serine (R00589, EC 5.1.1.10). Catalysed by amino-acid racemase: DK419_23725.
  L-Serine <=> Dehydroalanine. L-Serine <=> Dehydroalanine + H2O (R00590, EC 4.3.1.17). Catalysed by L-serine dehydratase: DK419_22075.
  L-Serine <=> 5,10-Methylenetetrahydromethanopterin. L-Serine + 5,6,7,8-Tetrahydromethanopterin <=> 5,10-Methylenetetrahydromethanopterin + Glycine + H2O (R09099, EC 2.1.2.1). Catalysed by glycine hydroxymethyltransferase: glyA.
  D-Glycerate <=> 2-Hydroxy-3-oxopropanoate. D-Glycerate + NAD+ <=> 2-Hydroxy-3-oxopropanoate + NADH + H+ (R01745, EC 1.1.1.60). Catalysed by 2-hydroxy-3-oxopropionate reductase: DK419_04735.
  D-Glycerate <=> 2-Hydroxy-3-oxopropanoate. D-Glycerate + NADP+ <=> 2-Hydroxy-3-oxopropanoate + NADPH + H+ (R01747, EC 1.1.1.60). Catalysed by 2-hydroxy-3-oxopropionate reductase: DK419_04735.
  N-Acetyl-D-glucosamine <=> N-Acetyl-alpha-D-glucosamine 1-phosphate. N-Acetyl-D-glucosamine + ATP <=> N-Acetyl-alpha-D-glucosamine 1-phosphate + ADP (R08968, EC 2.7.1.162, 2.7.1.-). Catalysed by N-acetylmuramate 1-kinase: DK419_11130.
  Chitobiose <=> N-Acetyl-D-glucosamine. Chitobiose + H2O <=> 2 N-Acetyl-D-glucosamine (R00022, EC 3.2.1.52). Catalysed by beta-N-acetylhexosaminidase: DK419_17240.
  Uroporphyrinogen I <=> Coproporphyrinogen I. Uroporphyrinogen I <=> Coproporphyrinogen I + 4 CO2 (R04972, EC 4.1.1.37). Catalysed by uroporphyrinogen decarboxylase: DK419_20510.
  Protoporphyrin <=> Magnesium protoporphyrin. ATP + Protoporphyrin + Magnesium cation + H2O <=> ADP + Orthophosphate + Magnesium protoporphyrin + 2 H+ (R03877, EC 6.6.1.1). Catalysed by magnesium chelatase subunit H: DK419_05020; magnesium chelatase subunit D: bchD (DK419_05080); magnesium chelatase subunit I: bchI (DK419_05075).
  Magnesium protoporphyrin <=> Magnesium protoporphyrin monomethyl ester. S-Adenosyl-L-methionine + Magnesium protoporphyrin <=> S-Adenosyl-L-homocysteine + Magnesium protoporphyrin monomethyl ester (R04237, EC 2.1.1.11). Catalysed by magnesium-protoporphyrin O-methyltransferase: DK419_05030.
  Links NADPH + Magnesium protoporphyrin monomethyl ester and NADP+ + Divinylprotochlorophyllide. Magnesium protoporphyrin monomethyl ester + 3 NADPH + 3 H+ + 3 Oxygen <=> Divinylprotochlorophyllide + 3 NADP+ + 5 H2O (R10068, EC 1.14.13.81). Catalysed by magnesium-protoporphyrin IX monomethyl ester (oxidative) cyclase: acsF (DK419_05060).
  Chlorophyllide <=> Chlorophyll a. Chlorophyllide + Phytyl diphosphate <=> Chlorophyll a + Diphosphate (R06284, EC 2.5.1.62). Catalysed by chlorophyll/bacteriochlorophyll a synthase: DK419_04990.
  Protochlorophyllide <=> Chlorophyllide. Chlorophyllide + Oxidized ferredoxin + 2 ADP + 2 Orthophosphate <=> Protochlorophyllide + Reduced ferredoxin + 2 ATP + 2 H2O (R06282, EC 1.3.7.7). Catalysed by light-independent protochlorophyllide reductase subunit L: DK419_05025; light-independent protochlorophyllide reductase subunit N: DK419_05010; light-independent protochlorophyllide reductase subunit B: DK419_05015.
  Divinylprotochlorophyllide <=> Protochlorophyllide. Divinylprotochlorophyllide + NADPH + H+ <=> Protochlorophyllide + NADP+ (R06896, EC 1.3.1.75). Catalysed by divinyl chlorophyllide a 8-vinyl-reductase: DK419_14570.
  Heme <=> Heme O. Heme + H2O + trans,trans-Farnesyl diphosphate <=> Heme O + Diphosphate (R07411, EC 2.5.1.141). Catalysed by heme o synthase: DK419_00845.
  Heme O <=> Heme A. Heme O + H2O + 2 Acceptor <=> Heme A + 2 Reduced acceptor (R07412, EC 1.17.99.9). Catalysed by heme a synthase: DK419_12115.
  Hydroxyproline <=> L-1-Pyrroline-3-hydroxy-5-carboxylate. Hydroxyproline + NAD+ <=> L-1-Pyrroline-3-hydroxy-5-carboxylate + NADH + H+ (R03291, EC 1.5.1.2). Catalysed by pyrroline-5-carboxylate reductase: DK419_21740.
  Hydroxyproline <=> L-1-Pyrroline-3-hydroxy-5-carboxylate. Hydroxyproline + NADP+ <=> L-1-Pyrroline-3-hydroxy-5-carboxylate + NADPH + H+ (R03293, EC 1.5.1.2). Catalysed by pyrroline-5-carboxylate reductase: DK419_21740.
  alpha-D-Ribose 1-phosphate <=> D-Ribose 5-phosphate (R01057, EC 5.4.2.2, 5.4.2.7). Catalysed by phosphoglucomutase: DK419_00735; phosphopentomutase: DK419_27250.
  UMP <=> UTP. UTP + H2O <=> UMP + Diphosphate (R00662, EC 3.6.1.9, 3.6.1.-). Catalysed by nucleoside triphosphate diphosphatase: DK419_26065; nucleoside triphosphate pyrophosphatase: maf, DK419_21170.
  UMP <=> Uridine. UMP + H2O <=> Uridine + Orthophosphate (R00963, EC 3.1.3.5). Catalysed by 5'/3'-nucleotidase: DK419_17220; 5'-nucleotidase / UDP-sugar diphosphatase: DK419_00420.
  UMP <=> Uracil. UMP + Diphosphate <=> Uracil + 5-Phospho-alpha-D-ribose 1-diphosphate (R00966, EC 2.4.2.9). Catalysed by uracil phosphoribosyltransferase: DK419_17555.
  Riboflavin <=> FMN. FMN + H2O <=> Riboflavin + Orthophosphate (R00548, EC 3.1.3.2). Catalysed by acid phosphatase (class A): DK419_20525.
  Thiamin diphosphate <=> Thiamin triphosphate. Thiamin diphosphate + ADP <=> Thiamin triphosphate + AMP (R11319, EC 2.7.4.3). Catalysed by adenylate kinase: DK419_18945.
  Inositol 1-phosphate <=> myo-Inositol. Inositol 1-phosphate + H2O <=> myo-Inositol + Orthophosphate (R01185, EC 3.1.3.25). Catalysed by myo-inositol-1(or 4)-monophosphatase: DK419_10635, DK419_18850.
  Menaquinone <=> Menaquinol. Menaquinone + H+ + NADH <=> Menaquinol + NAD+ (R02964, EC 1.6.5.2). Catalysed by NAD(P)H dehydrogenase (quinone): DK419_13695.
  4-Hydroxybenzoate <=> 3,4-Dihydroxybenzoate. 4-Hydroxybenzoate + Oxygen + NADPH + H+ <=> 3,4-Dihydroxybenzoate + NADP+ + H2O (R01298, EC 1.14.13.2). Catalysed by p-hydroxybenzoate 3-monooxygenase: pobA (DK419_24810).
  2-Polyprenyl-6-methoxyphenol <=> 2-Polyprenyl-6-methoxy-1,4-benzoquinone. 2-Polyprenyl-6-methoxyphenol + Oxygen <=> 2-Polyprenyl-6-methoxy-1,4-benzoquinone + H2O (R08773, EC 1.14.13.-). Catalysed by 2-octaprenyl-6-methoxyphenol hydroxylase: DK419_18630, DK419_26915.
  2-Polyprenyl-6-methoxy-1,4-benzoquinone <=> 2-Polyprenyl-3-methyl-6-methoxy-1,4-benzoquinone. 2-Polyprenyl-6-methoxy-1,4-benzoquinone + S-Adenosyl-L-methionine <=> 2-Polyprenyl-3-methyl-6-methoxy-1,4-benzoquinone + S-Adenosyl-L-homocysteine (R08774). Catalysed by demethylmenaquinone methyltransferase / 2-methoxy-6-polyprenyl-1,4-benzoquinol methylase: DK419_15350.
  Links Ubiquinol and Ubiquinone. 2 Ubiquinol + Oxygen + 8 H+ <=> 2 Ubiquinone + 2 H2O + 8 H+ (R11335, EC 7.1.1.3). Catalysed by cytochrome o ubiquinol oxidase subunit II: cyoA (DK419_01825), cyoA (DK419_02325), cyoA (DK419_26575); cytochrome o ubiquinol oxidase subunit I: DK419_01820, cyoB (DK419_02320), cyoB (DK419_26580).
  meso-2,6-Diaminoheptanedioate <=> UDP-N-acetylmuramoyl-L-alanyl-gamma-D-glutamyl-meso-2,6-diaminopimelate. ATP + UDP-N-acetylmuramoyl-L-alanyl-D-glutamate + meso-2,6-Diaminoheptanedioate <=> ADP + Orthophosphate + UDP-N-acetylmuramoyl-L-alanyl-gamma-D-glutamyl-meso-2,6-diaminopimelate (R02788, EC 6.3.2.13). Catalysed by UDP-N-acetylmuramoyl-L-alanyl-D-glutamate--2,6-diaminopimelate ligase: DK419_01135.
  UDP-N-acetylmuramoyl-L-alanyl-gamma-D-glutamyl-meso-2,6-diaminopimelate <=> UDP-N-acetylmuramoyl-L-alanyl-D-glutamyl-6-carboxy-L-lysyl-D-alanyl-D-alanine. ATP + UDP-N-acetylmuramoyl-L-alanyl-gamma-D-glutamyl-meso-2,6-diaminopimelate + D-Alanyl-D-alanine <=> ADP + Orthophosphate + UDP-N-acetylmuramoyl-L-alanyl-D-glutamyl-6-carboxy-L-lysyl-D-alanyl-D-alanine (R04617, EC 6.3.2.10). Catalysed by UDP-N-acetylmuramoyl-tripeptide--D-alanyl-D-alanine ligase: DK419_01130.
  UDP-N-acetylmuramoyl-L-alanyl-D-glutamyl-6-carboxy-L-lysyl-D-alanyl-D-alanine <=> Undecaprenyl-diphospho-N-acetylmuramoyl-L-alanyl-D-glutamyl-meso-2,6-diaminopimeloyl-D-alanyl-D-alanine. UDP-N-acetylmuramoyl-L-alanyl-D-glutamyl-6-carboxy-L-lysyl-D-alanyl-D-alanine + di-trans,poly-cis-Undecaprenyl phosphate <=> UMP + Undecaprenyl-diphospho-N-acetylmuramoyl-L-alanyl-D-glutamyl-meso-2,6-diaminopimeloyl-D-alanyl-D-alanine (R05630, EC 2.7.8.13). Catalysed by phospho-N-acetylmuramoyl-pentapeptide-transferase: DK419_01125.
  UDP-glucose <=> D-Glucose 1-phosphate. UDP-glucose + H2O <=> UMP + D-Glucose 1-phosphate (R00287, EC 3.6.1.9). Catalysed by nucleoside triphosphate diphosphatase: DK419_26065.
  Sucrose <=> D-Glucose + D-Fructose. Sucrose + H2O <=> D-Fructose + D-Glucose (R00801, EC 3.2.1.20). Catalysed by alpha-glucosidase: DK419_05155.
  UDP-glucose <=> alpha,alpha'-Trehalose 6-phosphate. UDP-glucose + alpha-D-Glucose 6-phosphate <=> UDP + alpha,alpha'-Trehalose 6-phosphate (R02737, EC 2.4.1.15). Catalysed by trehalose 6-phosphate synthase: DK419_27470.
  alpha,alpha'-Trehalose 6-phosphate <=> alpha,alpha-Trehalose. alpha,alpha'-Trehalose 6-phosphate + H2O <=> alpha,alpha-Trehalose + Orthophosphate (R02778, EC 3.1.3.12). Catalysed by trehalose 6-phosphate phosphatase: otsB (DK419_19265).
  UDP-glucose <=> Cellulose. UDP-glucose + Cellulose <=> UDP + Cellulose (R02889, EC 2.4.1.12). Catalysed by cellulose synthase (UDP-forming): bcsA (DK419_00155), bcsA (DK419_27365).
  Cellulose <=> Cellodextrin. Cellulose + H2O <=> Cellulose + Cellodextrin (R11307, EC 3.2.1.4). Catalysed by endoglucanase: DK419_09230.
  Cellodextrin <=> Cellobiose (R11308, EC 3.2.1.4). Catalysed by endoglucanase: DK419_09230.
  D-Glucuronolactone <=> D-Glucarate. D-Glucuronolactone + NAD+ + 2 H2O <=> D-Glucarate + NADH + H+ (R02957, EC 1.2.1.3). Catalysed by aldehyde dehydrogenase (NAD+): DK419_03720, DK419_03795, DK419_23765.
  5-Dehydro-4-deoxy-D-glucarate <=> 2,5-Dioxopentanoate. 5-Dehydro-4-deoxy-D-glucarate <=> 2,5-Dioxopentanoate + H2O + CO2 (R02279, EC 4.2.1.41). Catalysed by 5-dehydro-4-deoxyglucarate dehydratase: kdgD (DK419_15040).
  2-Dehydro-3-deoxy-L-arabinonate <=> 2,5-Dioxopentanoate. 2-Dehydro-3-deoxy-L-arabinonate <=> 2,5-Dioxopentanoate + H2O (R02278, EC 4.2.1.43). Catalysed by 2-keto-3-deoxy-L-arabinonate dehydratase: DK419_06420.
  O-Succinyl-L-homoserine <=> 2-Oxobutanoate. O-Succinyl-L-homoserine + H2O <=> 2-Oxobutanoate + Succinate + Ammonia (R00999, EC 2.5.1.48). Catalysed by cystathionine gamma-synthase: metB, DK419_19900.
  O-Succinyl-L-homoserine <=> L-Homocysteine. O-Succinyl-L-homoserine + Hydrogen sulfide <=> L-Homocysteine + Succinate (R01288, EC 2.5.1.48). Catalysed by cystathionine gamma-synthase: metB, DK419_19900.
